De Novo Triacylglycerol Biosynthesis TG(8:0/14:0/i-19:0) (SMP0102800, PW103840)

Organism: Mus musculus
Category: Metabolic

Steps:
1. NADH + Dihydroxyacetone phosphate + Hydrogen Ion => NAD + Glycerol 3-phosphate; catalysed by Glycerol-3-phosphate dehydrogenase [NAD(+)], cytoplasmic (Gpd1)
2. Octanoyl-CoA + Glycerol 3-phosphate => Coenzyme A + LPA(8:0/0:0); catalysed by Glycerol-3-phosphate acyltransferase 1, mitochondrial (Gpam)
3. Transport: LPA(8:0/0:0) [Mitochondrial Outer Membrane] => LPA(8:0/0:0) [Endoplasmic Reticulum Membrane]
4. LPA(8:0/0:0) + Tetradecanoyl-CoA => Coenzyme A + PA(8:0/14:0); catalysed by 1-acyl-sn-glycerol-3-phosphate acyltransferase beta (Agpat2)
5. Water + PA(8:0/14:0) => DG(8:0/14:0/0:0) + Phosphate; catalysed by Phosphatidate phosphatase LPIN1 (Lpin1)
6. Isononadecanoyl-CoA + DG(8:0/14:0/0:0) => Coenzyme A + TG(8:0/14:0/i-19:0); catalysed by Diacylglycerol O-acyltransferase 1 (Dgat1)

Linked pathways:
Glycolysis via Dihydroxyacetone phosphate

Proteins:
Diacylglycerol O-acyltransferase 1 (Dgat1, Q9Z2A7); Glycerol-3-phosphate acyltransferase 1, mitochondrial (Gpam, Q61586); Phosphatidate phosphatase LPIN1 (Lpin1, Q91ZP3); 1-acyl-sn-glycerol-3-phosphate acyltransferase beta (Agpat2, Q8K3K7); Glycerol-3-phosphate dehydrogenase [NAD(+)], cytoplasmic (Gpd1, P13707)

Metabolites:
Coenzyme A; DG(8:0/14:0/0:0); Dihydroxyacetone phosphate; Glycerol 3-phosphate; Hydrogen Ion; Isononadecanoyl-CoA; LPA(8:0/0:0); NAD; NADH; Octanoyl-CoA; PA(8:0/14:0); Phosphate; TG(8:0/14:0/i-19:0); Tetradecanoyl-CoA; Water

Description:
A triglyceride (TG, triacylglycerol, TAG, or triacylglyceride) is an ester derived from glycerol and three fatty acids. Triglycerides are the main constituents of body fat in humans and other animals, as well as vegetable fat. They are also present in the blood to enable the bidirectional transference of adipose fat and blood glucose from the liver, and are a major component of human skin oils (Wikipedia). De novo biosynthesis of triglycerides is also known as the phosphatidic acid pathway, and it is mainly associated with the liver and adipose tissue. All membrane-localized enzymes are coloured dark green in the image. First, dihydroxyacetone phosphate (or glycerone phosphate) from glycolysis is used by the cytosolic enzyme glycerol-3-phosphate dehydrogenase [NAD(+)] to synthesize sn-glycerol 3-phosphate. Second, the mitochondrial outer membrane enzyme glycerol-3-phosphate acyltransferase esterifies an acyl-group to the sn-1 position of sn-glycerol 3-phosphate to form 1-acyl-sn-glycerol 3-phosphate (lysophosphatidic acid or LPA). The next three steps are localized to the endoplasmic reticulum membrane. The enzyme 1-acyl-sn-glycerol-3-phosphate acyltransferase converts LPA into phosphatidic acid (1,2-diacyl-sn-glycerol 3-phosphate) by esterifying an acyl-group to the sn-2 position of the glycerol backbone. Next, magnesium-dependent phosphatidate phosphatase catalyzes the conversion of phosphatidic acid into diacylglycerol. Last, the enzyme diacylglycerol O-acyltransferase synthesizes triacylglycerol from diacylglycerol and a fatty acyl-CoA.